Reactions with no subsystem in an organism or community that the file does not name
Subsystem of 2015_05_06_model (marichards/methanococcus), a genome-scale metabolic model of an organism or community that the file does not name. It holds 168 reactions and 128 genes.

reaction | equation | compartment | EC | gene rule | PMID
rxn12636_c0: aminopeptidase | H + H2O + met-L-ala-L <=> L-Methionine + L-Alanine | cytosol | - | mmp1204 or mmp1444 | -
rxn12644_c0: aminopeptidase | H2O + ala-L-Thr-L <=> L-Alanine + L-Threonine | cytosol | - | mmp1204 or mmp1444 | -
rxn12640_c0: aminopeptidase | H2O + ala-L-glu-L <=> L-Alanine + L-Glutamate | cytosol | - | mmp1204 or mmp1444 | -
rxn12641_c0: aminopeptidase | H2O + L-alanylglycine <=> L-Alanine + Glycine | cytosol | 3.4.13.18 | mmp1204 or mmp1444 | -
rxn12637_c0: aminopeptidase | H2O + gly-asp-L <=> L-Aspartate + Glycine | cytosol | 3.4.13.18 | mmp1204 or mmp1444 | -
rxn12844_c0: Gly-Cys aminopeptidase | H2O + Gly-Cys <=> Glycine + L-Cysteine | cytosol | 3.4.11.2 | mmp1204 or mmp1444 | -
rxn12645_c0: aminopeptidase | H2O + gly-asn-L <=> Glycine + L-Asparagine | cytosol | - | mmp1204 or mmp1444 | -
rxn12845_c0: Gly-Leu aminopeptidase | H2O + Gly-Leu <=> Glycine + L-Leucine | cytosol | 3.4.11.2 | mmp1204 or mmp1444 | -
rxn12646_c0: aminopeptidase | H2O + Gly-Gln <=> Glycine + L-Glutamine | cytosol | 3.4.13.18 | mmp1204 or mmp1444 | -
rxn12846_c0: Gly-Phe aminopeptidase | H2O + Gly-Phe <=> Glycine + L-Phenylalanine | cytosol | 3.4.11.2 | mmp1204 or mmp1444 | -
rxn12634_c0: aminopeptidase | H2O + gly-glu-L <=> Glycine + L-Glutamate | cytosol | - | mmp1204 or mmp1444 | -
rxn12847_c0: Gly-Try aminopeptidase | H2O + Gly-Tyr <=> Glycine + L-Tyrosine | cytosol | 3.4.11.2 | mmp1204 or mmp1444 | -
rxn12635_c0: aminopeptidase | H2O + Gly-Met <=> L-Methionine + Glycine | cytosol | 3.4.13.18 | mmp1204 or mmp1444 | -
rxn11676_c0: acetyl-phosphate ammonia:thioredoxin disulfide | 2 H + Reduced thioredoxin + Phosphate + Glycine => Oxidized thioredoxin + H2O + NH3 + Acetylphosphate | cytosol | 1.21.4.2 | - | -
rxn11544_c0: Hydrogenobyrinate  <=> Hydrogenobyrinate a,c diamide | H2O + 2 ATP + 2 L-Glutamine + Hydrogenobyrinate <=> 2 ADP + PPi + 2 L-Glutamate + Hydrogenobyrinate_diamide | cytosol | - | mmp1478 or mmp1477 or mmp0028 | -
rxn02339_c0: 4-Hydroxy-L-glutamate:2-oxoglutarate aminotransferase | 2-Oxoglutarate + 4-Hydroxy-L-glutamate <=> L-Glutamate + 4-Hydroxy-2-oxoglutarate | cytosol | 2.6.1.23, 2.6.1.1 | mmp1396 or mmp1216 or mmp1072 | -
MfnD: Tyramine-glutamate ligase | ATP + L-Glutamate + Tyramine => H + Phosphate + ADP + gamma-Glutamyl-tyramine | cytosol | - | - | -
F1PPc: 5-(aminomethyl)-3-furanmethanol-pyrophosphate condensation | gamma-Glutamyl-tyramine + 5-(aminomethyl)-3-furanmethanol-pyrophosphate => PPi + 4((4-(2-aminoethyl)phenoxy)methyl)-2-furanmethanamine | cytosol | - | - | -
MFs: Methanofuran synthase | 3 L-Glutamate + H2 + 4((4-(2-aminoethyl)phenoxy)methyl)-2-furanmethanamine => 2 H2O + 2 NH3 + Methanofuran | cytosol | - | - | -
rxn11938_c0: Formylmethanofuran:(NAD) oxidoreductase | H2O + Oxidizedferredoxin + Formylmethanofuran <=> H + CO2 + Reducedferredoxin + Methanofuran | cytosol | 1.2.99.5 | (mmp1244 and mmp1245 and mmp1246 and mmp1247 and mmp1248 and (mmp1249 or mmp0070)) or (mmp0508 and mmp0509 and mmp0510 and (mmp0511 or mmp0512)) | -
rxn05938_c0: Pyruvate Oxidoreductase | H + CO2 + Acetyl-CoA + Reducedferredoxin <=> CoA + Oxidizedferredoxin + Pyruvate | cytosol | 1.2.7.1 | mmp1504 and mmp1502 and mmp1505 and mmp1507 and mmp1503 and mmp1506 | -
rxn05939_c0: 2-oxoglutarate synthase (rev) | H + CO2 + Reducedferredoxin + Succinyl-CoA <=> CoA + 2-Oxoglutarate + Oxidizedferredoxin | cytosol | 1.2.7.3 | mmp1687 and mmp1316 and mmp0003 and mmp1315 | -
rxn10434_c0: alpha-ketoglutarate:CoA ligase | Acetyl-CoA + 2-Oxoglutarate <=> H + CoA + trans-homoaconitate | cytosol | 4.1.3.- | mmp0153 | -
rxn10608_c0: trans-homoaconitate hydrolase | H2O + trans-homoaconitate <=> S-homocitrate | cytosol | - | - | -
rxn10599_c0: (S)-homocitrate dehydratase | S-homocitrate <=> H2O + cis-Homoaconitate | cytosol | - | - | -
rxn10472_c0: cis-homoaconitate hydrolase | H2O + cis-Homoaconitate <=> threo-isohomocitrate | cytosol | - | mmp1480 and mmp0381 | -
rxn10612_c0: threo-isohomocitrate dehydrogenase | NAD + threo-isohomocitrate <=> CO2 + NADH + 2-oxohexanedioic_acid | cytosol | - | mmp0880 | -
rxn10433_c0: alpha-ketoadipate:CoA ligase | Acetyl-CoA + H2O + 2-oxohexanedioic_acid <=> H + CoA + (R)-(homo)2citrate | cytosol | - | mmp0153 | -
rxn10432_c0: (S)-alpha-hydroxyglutarate dehydrogenase | H + NADH + 2-Oxoglutarate <=> NAD + (S)-2-Hydroxyglutarate | cytosol | 1.1.1.399, 1.1.1.95 | - | -
H4MPTs: Tetrahydromethanopterin synthase | H2O + 2 NADH + 2 ATP + 2 S-Adenosyl-L-methionine + PRPP + 7,8-dihydropterin-6-ylmethyl-4-(B-D-ribofuranosyl)_aminobenzene_5-phosphate + (S)-2-Hydroxyglutarate <=> Phosphate + 2 NAD + 2 ADP + 2 PPi + 2 S-Adenosyl-homocysteine + H4MPT | cytosol | - | - | -
rxn04046_c0: S-adenosyl-L-methionine:cobalt-factor-II C20-methyltransferase | S-Adenosyl-L-methionine + Cobalt-precorrin_2 <=> H + S-Adenosyl-homocysteine + Cobalt-precorrin_3 | cytosol | 2.1.1.151 | mmp0319 | -
HdrABC | Oxidizedferredoxin + CoM-S-S-CoB + 2 H2 <=> 2 H + Reducedferredoxin + CoM + HTP | cytosol | - | ((mmp0825 and mmp0821 and mmp0822 and mmp0823 and mmp0824) or (mmp1697 and mmp1692 and mmp1693 and mmp1694 and mmp1695 and mmp1696)) and ((mmp1053 and mmp1054) or (mmp1155 and mmp1154)) | -
Hdr_formate: Formate-utilizing heterodisulfide reductase | 2 Formate + Oxidizedferredoxin + CoM-S-S-CoB <=> 2 CO2 + Reducedferredoxin + CoM + HTP | cytosol | - | ((mmp0825 or mmp1697) and ((mmp1053 and mmp1054) or (mmp1155 and mmp1154))) and ((mmp0138 and mmp0139) or (mmp1297 and mmp1298)) and (mmp1696 or mmp0821) | -
Tfr: Thiol:fumarate reductase | Fumarate + CoM + HTP => Succinate + CoM-S-S-CoB | cytosol | - | mmp1277 and mmp1067 | -
rxn08528_c0: fumarate reductase | Fumarate + 2-Demethylmenaquinol_8 <=> Succinate + 2-Demethylmenaquinone_8 | cytosol | 1.3.99.1 | (mmp1277 and mmp1067) or mmp1277 | -
rxn09315_c0: Trimethylamine N-oxide reductase (demethylmenaquinol 8) | H2O + 2-Demethylmenaquinone_8 + CH33N => H + 2-Demethylmenaquinol_8 + CH33NO | cytosol | - | mmp1502 | -
rxn10561_c0: indolepyruvate ferredoxin oxidoreductase | CoA + Oxidizedferredoxin + Indole-3-pyruvate <=> H + CO2 + Reducedferredoxin + S-2-(indol-3-yl)acetyl-CoA | cytosol | - | (mmp0315 and mmp0316) or (mmp0713 and mmp0714) | -
CODH: Carbon monoxide dehydrogenase | 3 H + CO2 + Reducedferredoxin <=> Oxidizedferredoxin + 0.5 H2 + CO | cytosol | - | mmp0979 and mmp0980 and mmp0981 and mmp0982 and mmp0983 and mmp0984 and mmp0985 | -
COMs: Coenzyme M synthesis | H2S + H2 + sulfoacetaldehyde => H2O + CoM | cytosol | - | - | -
rxn02185_c0: 2-Acetolactate pyruvate-lyase (carboxylating) | ALCTT + TPP <=> Pyruvate + 2-Hydroxyethyl-ThPP | cytosol | 2.2.1.6 | mmp0651 and mmp0650 | -
rxn03194_c0: (S)-2-Aceto-2-hydroxybutanoate pyruvate-lyase (carboxylating) | 2-Hydroxyethyl-ThPP + 2-Oxobutyrate <=> 2-Aceto-2-hydroxybutanoate + TPP | cytosol | 2.2.1.6 | mmp0651 and mmp0650 | -
rxn04675_c0: isochorismate:2-oxoglutarate:cyclodienyltransferase(decarboxylating, | CO2 + Pyruvate + SHCHC => H + 2-Oxoglutarate + Isochorismate | cytosol | 2.5.1.64, 4.1.1.71, 4.1.3.- | - | -
rxn10508_c0: coenzyme F430 precursor synthase 1 (aminase) | 2 H2O + 2 ATP + 2 L-Glutamine + Precorrin_2 + Ni2 <=> 4 H + 2 Phosphate + 2 ADP + 2 L-Glutamate + Pyrrochorphinate | cytosol | - | - | -
rxn10525_c0: gamma-F420-0:gamma-L-glutamate ligase | GTP + L-Glutamate + Coenzyme_F420-0 <=> H + Phosphate + GDP + Coenzyme_F420-1 | cytosol | - | mmp0170 | -
rxn10526_c0: gamma-F420-1:gamma-L-glutamate ligase | GTP + L-Glutamate + Coenzyme_F420-1 <=> H + Phosphate + Coenzyme_F420 + GDP | cytosol | - | - | -
Fdh: Formate dehydrogenase | H + Formate + Coenzyme_F420 <=> CO2 + Reduced_coenzyme_F420 | cytosol | - | (mmp0138 and mmp0139) or (mmp1297 and mmp1298) | -
FNO: F420:NADP oxidoreductase | NADP + Reduced_coenzyme_F420 <=> H + NADPH + Coenzyme_F420 | cytosol | - | mmp1550 | -
rxn10527_c0: gamma-F420-2:gamma-L-glutamate ligase | GTP + L-Glutamate + Coenzyme_F420 <=> H + Phosphate + GDP + Coenzyme_F420-3 | cytosol | - | - | -
rxn10509_c0: coenzyme F430 precursor synthase 2 (reduction) | 2 H + NADH + Pyrrochorphinate <=> NAD + Dihydrocorphinate | cytosol | - | - | -
rxn10510_c0: coenzyme F430 precursor synthase 3 (reduction) | H + NADH + Dihydrocorphinate <=> NAD + Tetrahydrocorphinate | cytosol | - | - | -
rxn10511_c0: coenzyme F430 precursor synthase 4 (cyclization) | Tetrahydrocorphinate <=> 15_17-seco-F430-17-acid | cytosol | - | - | -
rxn10512_c0: coenzyme F430 precursor synthase 5 (cyclization) | H + 15_17-seco-F430-17-acid <=> H2O + Factor_430 | cytosol | - | - | -
rxn12639_c0: aminopeptidase | H2O + Ala-Gln <=> L-Alanine + L-Glutamine | cytosol | 3.4.13.18 | mmp1204 or mmp1444 | -
rxn12633_c0: aminopeptidase | H2O + ala-L-asp-L <=> L-Alanine + L-Aspartate | cytosol | 3.4.13.18 | mmp1204 or mmp1444 | -
rxn12642_c0: aminopeptidase | H2O + Ala-His <=> L-Alanine + L-Histidine | cytosol | 3.4.13.18 | mmp1204 or mmp1444 | -
MfnC: 4-HCF-P:alanine aminotransferase | L-Alanine + 4-(hydroxymethyl)-2-furancarboxaldehyde-phosphate => Pyruvate + 5-(aminomethyl)-3-furanmethanol-phosphate | cytosol | - | - | -
F1Pp: 5-(aminomethyl)-3-furanmethanol-phosphate phosphorylase | ATP + 5-(aminomethyl)-3-furanmethanol-phosphate => ADP + 5-(aminomethyl)-3-furanmethanol-pyrophosphate | cytosol | - | - | -
rxn10424_c0: 7-mercaptoheptanoate synthase | H + NADH + L-Cysteine + 7-oxoheptanoic_acid <=> NAD + L-Serine + 7-mercaptoheptanoic_acid | cytosol | - | - | -
rxn10230_c0: anteisopentadecanoyl-CDPdiacylglycerol-serine O-phosphatidyltransferase | L-Serine + CDP-1_2-dianteisopentadecanoylglycerol => H + Dianteisopentadecanoylphosphatidylserine + CMP | cytosol | 2.7.8.8 | mmp1171 | -
rxn09208_c0: Phosphatidylserine syntase (n-C16:0) | L-Serine + CDP-1_2-dihexadecanoylglycerol => H + CMP + phosphatidylserine_dihexadecanoyl | cytosol | 2.7.8.8 | mmp1171 | -
rxn09207_c0: Phosphatidylserine syntase (n-C14:1) | L-Serine + CDP-1_2-ditetradec-7-enoylglycerol => H + CMP + phosphatidylserine_ditetradec-7-enoyl | cytosol | 2.7.8.8 | mmp1171 | -
rxn09210_c0: Phosphatidylserine syntase (n-C18:0) | L-Serine + CDP-1_2-dioctadecanoylglycerol => H + CMP + phosphatidylserine_dioctadecanoyl | cytosol | 2.7.8.8 | mmp1171 | -
rxn10229_c0: isopentadecanoyl-CDPdiacylglycerol-serine O-phosphatidyltransferase | L-Serine + CDP-1_2-diisopentadecanoylglycerol => H + CMP + Diisopentadecanoylphosphatidylserine | cytosol | 2.7.8.8 | mmp1171 | -
rxn09206_c0: Phosphatidylserine syntase (n-C14:0) | L-Serine + CDP-1_2-ditetradecanoylglycerol => H + CMP + phosphatidylserine_ditetradecanoyl | cytosol | 2.7.8.8 | mmp1171 | -
rxn10227_c0: anteisoheptadecanoyl-CDPdiacylglycerol-serine O-phosphatidyltransferase | L-Serine + CDP-1_2-dianteisoheptadecanoylglycerol => H + CMP + Dianteisoheptadecanoylphosphatidylserine | cytosol | 2.7.8.8 | mmp1171 | -
rxn10226_c0: isoheptadecanoyl-CDPdiacylglycerol-serine O-phosphatidyltransferase | L-Serine + CDP-1_2-diisoheptadecanoylglycerol => H + CMP + Diisoheptadecanoylphosphatidylserine | cytosol | 2.7.8.8 | mmp1171 | -
rxn09205_c0: Phosphatidylserine syntase (n-C12:0) | L-Serine + CDP-1_2-didodecanoylglycerol => H + CMP + phosphatidylserine_didodecanoyl | cytosol | 2.7.8.8 | mmp1171 | -
rxn10228_c0: isotetradecanoyl-CDPdiacylglycerol-serine O-phosphatidyltransferase | L-Serine + CDP-1_2-diisotetradecanoylglycerol => H + CMP + Diisotetradecanoylphosphatidylserine | cytosol | 2.7.8.8 | mmp1171 | -
rxn09211_c0: Phosphatidylserine syntase (n-C18:1) | L-Serine + CDP-1_2-dioctadec-11-enoylglycerol => H + CMP + phosphatidylserine_dioctadec-11-enoyl | cytosol | 2.7.8.8 | mmp1171 | -
rxn09209_c0: Phosphatidylserine syntase (n-C16:1) | L-Serine + CDP-1_2-dihexadec-9-enoylglycerol => H + CMP + phosphatidylserine_dihexadec-9-enoyl | cytosol | 2.7.8.8 | mmp1171 | -
rxn10231_c0: isohexadecanoyl-CDPdiacylglycerol-serine O-phosphatidyltransferase | L-Serine + CDP-1_2-diisohexadecanoylglycerol => H + CMP + Diisohexadecanoylphosphatidylserine | cytosol | 2.7.8.8 | mmp1171 | -
rxn05229_c0: NCAIR synthetase and NCAIR mutase | ATP + AIR + H2CO3 => H + Phosphate + 5'-Phosphoribosyl-4-carboxy-5-aminoimidazole + ADP | cytosol | - | mmp0282 | -
rxn10225_c0: isohexadecanoyl-phosphatidate cytidylyltransferase | 1_2-diisohexadecanoyl-sn-glycerol_3-phosphate + CTP <=> CDP-1_2-diisohexadecanoylglycerol + PPi | cytosol | 2.7.7.41 | mmp1698 | -
rxn10060_c0: NAD kinase (dTTP) | NAD + TTP <=> NADP + dTDP | cytosol | 2.7.1.23 | mmp1489 | -
rxn10308_c0: myristoyl-lipoteichoic acid synthesis (n=24), linked, N-acetylglucosamine substituted | Myristoyllipoteichoic_acid_n=24__linked__unsubstituted + 24 UDP-N-acetylglucosamine <=> 24 UDP + Myristoyllipoteichoic_acid_n=24__linked__N-acetyl-D-glucosamine | cytosol | 2.7.8.- | mmp1423 | -
rxn05249_c0: FACOAL150(ISO) | H + CoA + ATP + fa3 => PPi + AMP + Iso C150 CoA C36H60N7O17P3S1 | cytosol | 6.2.1.3 | mmp0566 | -
rxn03409_c0: Undecaprenyl-diphospho-N-acetylmuramoyl-(N-acetylglucosamine)- | ATP + NH3 + Undecaprenyl-diphospho-N-acetylmuramoyl-N-acetylglucosamine-L-ala-D-glu-meso-2-6-diaminopimeloyl-D-ala-D-ala => H + Phosphate + ADP + Undecaprenyl-diphospho-N-acetylmuramoyl-N-acetylglucosamine-L-alanyl-D-glutaminyl-meso-2_6-diaminopimeloyl-D-alanyl-D-alanine | cytosol | 6.3.1.2 | mmp1206 | -
rxn13782_c0: Protein biosynthesis | => Protein_biosynthesis | cytosol | - | mmp1060 and mmp0326 and mmp0946 and mmp0575 and mmp0397 and mmp1592 and mmp1255 and mmp1011 and mmp1026 and mmp1474 and mmp0697 and mmp1510 and mmp0263 and mmp1614 and mmp0584 and mmp1496 and mmp0414 and mmp1616 | -
rxn10311_c0: anteisoheptadecanoyl-lipoteichoic acid synthesis (n=24), linked, N-acetylglucosamine substituted | 24 UDP-N-acetylglucosamine + Anteisoheptadecanoyllipoteichoic_acid_n=24__linked__unsubstituted <=> 24 UDP + Anteisoheptadecanoyllipoteichoic_acid_n=24__linked__N-acetyl-D-glucosamine | cytosol | 2.7.8.- | mmp1423 | -
rxn02113_c0: 2-Acetolactate carboxy-lyase | H + ALCTT => CO2 + ACTN | cytosol | 4.1.1.5 | mmp0613 | -
rxn13783_c0: DNA replication | => DNA_replication | cytosol | - | (mmp0402 or mmp1397) and mmp1516 and mmp0594 and mmp0956 and mmp1286 and mmp0970 | -
rxn10221_c0: anteisoheptadecanoyl-phosphatidate cytidylyltransferase | CTP + 1_2-dianteisoheptadecanoyl-sn-glycerol_3-phosphate <=> PPi + CDP-1_2-dianteisoheptadecanoylglycerol | cytosol | 2.7.7.41 | mmp1698 | -
rxn08308_c0: CDP-diacylglycerol synthetase (n-C14:1) | CTP + 1_2-ditetradec-7-enoyl-sn-glycerol_3-phosphate <=> PPi + CDP-1_2-ditetradec-7-enoylglycerol | cytosol | 2.7.7.41 | mmp1698 | -
rxn08309_c0: CDP-diacylglycerol synthetase (n-C16:0) | CTP + 1_2-dihexadecanoyl-sn-glycerol_3-phosphate <=> PPi + CDP-1_2-dihexadecanoylglycerol | cytosol | 2.7.7.41 | mmp1698 | -
rxn08312_c0: CDP-diacylglycerol synthetase (n-C18:1) | CTP + 1_2-dioctadec-11-enoyl-sn-glycerol_3-phosphate <=> PPi + CDP-1_2-dioctadec-11-enoylglycerol | cytosol | 2.7.7.41 | mmp1698 | -
rxn10315_c0: isohexadecanoyl-lipoteichoic acid synthesis (n=24), linked, N-acetylglucosamine substituted | 24 UDP-N-acetylglucosamine + Isohexadecanoyllipoteichoic_acid_n=24__linked__unsubstituted <=> 24 UDP + Isohexadecanoyllipoteichoic_acid_n=24__linked__N-acetyl-D-glucosamine | cytosol | 2.7.8.- | mmp1423 | -
rxn10309_c0: stearoyl-lipoteichoic acid synthesis (n=24), linked, N-acetylglucosamine substituted | 24 UDP-N-acetylglucosamine + Stearoyllipoteichoic_acid_n=24__linked__unsubstituted <=> 24 UDP + Stearoyllipoteichoic_acid_n=24__linked__N-acetyl-D-glucosamine | cytosol | 2.7.8.- | mmp1423 | -
rxn05250_c0: FACOAL160(ISO) | H + CoA + ATP + fa6 => PPi + AMP + Iso C160 CoA C37H62N7O17P3S1 | cytosol | 6.2.1.3 | mmp0566 | -
rxn09296_c0: hydrogen peroxide reductase (thioredoxin) | Reduced thioredoxin + H2O2 => Oxidized thioredoxin + 2 H2O | cytosol | 1.11.1.- | mmp1635 or mmp0958 | -
rxn10222_c0: isotetradecanoyl-phosphatidate cytidylyltransferase | CTP + 1_2-diisotetradecanoyl-sn-glycerol_3-phosphate <=> PPi + CDP-1_2-diisotetradecanoylglycerol | cytosol | 2.7.7.41 | mmp1698 | -
rxn13784_c0: RNA transcription | => RNA_transcription | cytosol | - | mmp1526 and mmp0323 | -
rxn05252_c0: FACOAL170(ISO) | H + CoA + ATP + fa11 => PPi + AMP + Iso C170 CoA C38H64N7O17P3S1 | cytosol | 6.2.1.3 | mmp0566 | -
rxn08180_c0: Biotin synthase | S-Adenosyl-L-methionine + Dethiobiotin + S => H + L-Methionine + 5'-Deoxyadenosine + BIOT | cytosol | 2.8.1.6 | mmp1238 | -
rxn08307_c0: CDP-diacylglycerol synthetase (n-C14:0) | CTP + 1_2-ditetradecanoyl-sn-glycerol_3-phosphate <=> PPi + CDP-1_2-ditetradecanoylglycerol | cytosol | 2.7.7.41 | mmp1698 | -
rxn05247_c0: FACOAL140(ISO) | H + CoA + ATP + fa1 => PPi + AMP + Iso C140 CoA C35H58N7O17P3S1 | cytosol | 6.2.1.3 | mmp0566 | -
rxn11944_c0: Methyltransferase | Tetrahydropteroyltri-L-glutamate + S-Adenosyl-L-methionine => H + 5-Methyltetrahydropteroyltri-L-glutamate + S-Adenosyl-homocysteine | cytosol | 2.1.1.- | mmp0401 | -
rxn05248_c0: FACOAL150(anteiso) | H + CoA + ATP + fa4 => PPi + AMP + Anteiso C150 CoA C36H60N7O17P3S1 | cytosol | 6.2.1.3 | mmp0566 | -
rxn10223_c0: isopentadecanoyl-phosphatidate cytidylyltransferase | CTP + 1_2-diisopentadecanoyl-sn-glycerol_3-phosphate <=> PPi + CDP-1_2-diisopentadecanoylglycerol | cytosol | 2.7.7.41 | mmp1698 | -
rxn10307_c0: palmitoyl-lipoteichoic acid synthesis (n=24), linked, N-acetylglucosamine substituted | 24 UDP-N-acetylglucosamine + Palmitoyllipoteichoic_acid_n=24__linked__unsubstituted <=> 24 UDP + Palmitoyllipoteichoic_acid_n=24__linked__N-acetyl-D-glucosamine | cytosol | 2.7.8.- | mmp1423 | -
rxn10312_c0: isotetradecanoyl-lipoteichoic acid synthesis (n=24), linked, N-acetylglucosamine substituted | 24 UDP-N-acetylglucosamine + Isotetradecanoyllipoteichoic_acid_n=24__linked__unsubstituted <=> 24 UDP + Isotetradecanoyllipoteichoic_acid_n=24__linked__N-acetyl-D-glucosamine | cytosol | 2.7.8.- | mmp1423 | -
rxn05251_c0: FACOAL170(anteiso) | H + CoA + ATP + fa12 => PPi + AMP + Anteiso C170 CoA C38H64N7O17P3S1 | cytosol | 6.2.1.3 | mmp0566 | -
rxn10310_c0: isoheptadecanoyl-lipoteichoic acid synthesis (n=24), linked, N-acetylglucosamine substituted | 24 UDP-N-acetylglucosamine + Isoheptadecanoyllipoteichoic_acid_n=24__linked__unsubstituted <=> 24 UDP + Isoheptadecanoyllipoteichoic_acid_n=24__linked__N-acetyl-D-glucosamine | cytosol | 2.7.8.- | mmp1423 | -
rxn03406_c0: Undecaprenyl-diphospho-N-acetylmuramoyl-(N-acetylglucosamine)- | ATP + NH3 + Undecaprenyl-diphospho-N-acetylmuramoyl-N-acetylglucosamine-L-alanyl-D-glutamyl-L-lysyl-D-alanyl-D-alanine => H + Phosphate + ADP + Undecaprenyl-diphospho-N-acetylmuramoyl-N-acetylglucosamine-L-alanyl-D-glutaminyl-L-lysyl-D-alanyl-D-alanine | cytosol | 6.3.1.2 | mmp1206 | -
rxn05740_c0: cpd00155 phosphorylase | H + Phosphate + Glycogen <=> Glucose-1-phosphate + glycogenn-1 | cytosol | 2.4.1.1 | mmp1220 | -
rxn12638_c0: aminopeptidase | H2O + gly-pro-L => H + Glycine + L-Proline | cytosol | - | mmp1204 or mmp1444 | -
rxn12643_c0: aminopeptidase | H2O + Ala-Leu => L-Alanine + L-Leucine | cytosol | 3.4.13.18 | mmp1204 or mmp1444 | -
rxn08306_c0: CDP-diacylglycerol synthetase (n-C12:0) | CTP + 1_2-didodecanoyl-sn-glycerol_3-phosphate <=> PPi + CDP-1_2-didodecanoylglycerol | cytosol | 2.7.7.41 | mmp1698 | -
rxn09448_c0: fatty-acid--CoA ligase (octadecenoate) | H + CoA + ATP + octadecenoate => PPi + AMP + Octadecenoyl-CoA | cytosol | 6.2.1.3 | mmp0566 | -
rxn10314_c0: anteisopentadecanoyl-lipoteichoic acid synthesis (n=24), linked, N-acetylglucosamine substituted | 24 UDP-N-acetylglucosamine + Anteisopentadecanoyllipoteichoic_acid_n=24__linked__unsubstituted <=> 24 UDP + Anteisopentadecanoyllipoteichoic_acid_n=24__linked__N-acetyl-D-glucosamine | cytosol | 2.7.8.- | mmp1423 | -
rxn10224_c0: anteisopentadecanoyl-phosphatidate cytidylyltransferase | CTP + 1_2-dianteisopentadecanoyl-sn-glycerol_3-phosphate <=> CDP-1_2-dianteisopentadecanoylglycerol + PPi | cytosol | 2.7.7.41 | mmp1698 | -
rxn08310_c0: CDP-diacylglycerol synthetase (n-C16:1) | CTP + 1_2-dihexadec-9-enoyl-sn-glycerol_3-phosphate <=> PPi + CDP-1_2-dihexadec-9-enoylglycerol | cytosol | 2.7.7.41 | mmp1698 | -
rxn09450_c0: fatty-acid--CoA ligase (hexadecenoate), peroxisomal | H + CoA + ATP + hexadecenoate => PPi + AMP + Hexadecenoyl-CoA | cytosol | 6.2.1.3 | mmp0566 | -
rxn10313_c0: isopentadecanoyl-lipoteichoic acid synthesis (n=24), linked, N-acetylglucosamine substituted | 24 UDP-N-acetylglucosamine + Isopentadecanoyllipoteichoic_acid_n=24__linked__unsubstituted <=> 24 UDP + Isopentadecanoyllipoteichoic_acid_n=24__linked__N-acetyl-D-glucosamine | cytosol | 2.7.8.- | mmp1423 | -
rxn10220_c0: isoheptadecanoyl-phosphatidate cytidylyltransferase | CTP + 1_2-diisoheptadecanoyl-sn-glycerol_3-phosphate <=> PPi + CDP-1_2-diisoheptadecanoylglycerol | cytosol | 2.7.7.41 | mmp1698 | -
rxn10052_c0: adenylate kinase (Inorganic triphosphate) | H + AMP + Triphosphate => ADP + PPi | cytosol | 2.7.4.3 | - | -
rxn00137_c0: Adenosine 3',5'-bisphosphate 3'(2')-phosphohydrolase | H2O + Adenosine_3-5-bisphosphate => H + Phosphate + AMP | cytosol | 3.1.3.7 | - | -
rxn08618_c0: glucosyltransferase I (LPS core synthesis) | UDP-glucose + inner_core_oligosaccharide_lipid_A => UDP + glucosyl-inner_core_oligosaccharide_lipid_A | cytosol | 2.4.1.- | mmp1293 | -
rxn05735_c0: aldehyde dehydrogenase (aminoacetaldehyde, NAD) | H2O + NAD + Aminoacetaldehyde => 2 H + NADH + Glycine | cytosol | - | mmp1487 | -
rxn02898_c0: O-Succinylbenzoyl-CoA 1,4-dihydroxy-2-naphthoate-lyase | CoA + 1-4-Dihydroxy-2-naphthoate => Succinylbenzoyl-CoA | cytosol | 4.1.3.36 | - | -
rxn08349_c0: 2,3-diketo-5-methylthio-1-phosphopentane degradation reaction | 3 H2O + 2 NAD + 2_3-diketo5-methylthio-1-phosphopentane => 5 H + Phosphate + Formate + 2 NADH + 4-methylthio_2-oxobutyrate | cytosol | - | - | -
rxn05744_c0: b-ketoacyl synthetase (n-C14:0) | 17 H + Acetyl-CoA + 12 NADPH + 6 Malonyl-CoA => 6 CO2 + 7 CoA + 5 H2O + 12 NADP + Myristic_acid | cytosol | 2.3.1.41 | - | -
rxn09433_c0: fatty acid synthase (n-C16:0) | 3 H + 2 NADPH + Myristic_acid + Malonyl-CoA => CO2 + CoA + H2O + 2 NADP + Palmitate | cytosol | 2.3.1.85 | - | -
rxn09429_c0: fatty acid synthase (n-C18:0) | 3 H + 2 NADPH + Palmitate + Malonyl-CoA => CO2 + CoA + H2O + 2 NADP + Octadecanoate (n-C18:0) | cytosol | 2.3.1.85 | - | -
rxn09128_c0: Phospholipase A1 (phosphatidate, n-C18:0) (periplasm) | H + Octadecanoate (n-C18:0) + 2-octadecanoyl-sn-glycerol_3-phosphate => H2O + 1_2-dioctadecanoyl-sn-glycerol_3-phosphate | cytosol | 3.1.1.32 | mmp0276 | -
rxn08311_c0: CDP-diacylglycerol synthetase (n-C18:0) | CTP + 1_2-dioctadecanoyl-sn-glycerol_3-phosphate <=> PPi + CDP-1_2-dioctadecanoylglycerol | cytosol | 2.7.7.41 | mmp1698 | -
rxn03892_c0: PPTT | Isopentenyldiphosphate + All trans Pentaprenyl diphosphate C25H41O7P2 => PPi + all-trans-Hexaprenyl_diphosphate | cytosol | 2.5.1.33 | mmp0045 | -
rxn03891_c0: trans-hexaprenyltranstransferase | Isopentenyldiphosphate + all-trans-Hexaprenyl_diphosphate <=> PPi + all-trans-Heptaprenyl_diphosphate | cytosol | 2.5.1.30 | mmp0045 | -
rxn12008_c0: rxn12008 | Isopentenyldiphosphate + all-trans-Heptaprenyl_diphosphate => PPi + Farnesylfarnesylgeraniol | cytosol | 2.5.1.- | mmp0045 | -
rxn05256_c0: APSPTi | Reduced thioredoxin + APS => Oxidized thioredoxin + Sulfite + AMP | cytosol | 1.8.4.10 | mmp1681 | -
rxn04043_c0: ADP:D-fructose-6-phosphate 1-phosphotransferase | ADP + D-fructose-6-phosphate <=> D-fructose-1_6-bisphosphate + AMP | cytosol | 2.7.1.146 | mmp1296 | -
rxn10520_c0: fructose-bisphoshate oxidase | NAD + D-fructose-1_6-bisphosphate <=> 3 H + NADH + 4-ketofructose_1,6-bisphosphate | cytosol | - | - | -
rxn10422_c0: 4-ketofructose_1,6-biphosphate synthase | 4-ketofructose_1,6-bisphosphate <=> Phosphate + 4,5-diketo-6-deoxyfructose_1-phosphate | cytosol | - | - | -
rxn10494_c0: 6-deoxy-5-ketofructose 1-phosphate synthase | H + NADH + 4,5-diketo-6-deoxyfructose_1-phosphate <=> NAD + 6-deoxy-5-ketofructose-1-phosphate | cytosol | - | - | -
ADTHs: ADTH synthase | L-Aspartate4-semialdehyde + 6-deoxy-5-ketofructose-1-phosphate => 2-amino-2,3,7-trideoxy-D-lyxo-hept-6-ulosonate + Hydroxypyruvaldehyde_phosphate | cytosol | - | mmp0686 | -
ADTHOR: ADTH oxidoreductase | H + H2O + NAD + 2-amino-2,3,7-trideoxy-D-lyxo-hept-6-ulosonate <=> NADH + NH3 + 3-Dehydroquinate | cytosol | - | mmp0006 | -
3DHQAT: 3-dehydroquinate aminotransferase | NH3 + 3-Dehydroquinate <=> H + H2O + 4-Amino-3-Dehydroquinate | cytosol | - | - | -
4ADSs: 4-aminodehydroshikimate synthase | 4-Amino-3-Dehydroquinate <=> H2O + 4-Amino-3-Dehydroshikimate | cytosol | - | - | -
4ASDH: 4-aminoshikimate dehydrogenase | H + NADH + 4-Amino-3-Dehydroshikimate <=> NAD + 4-Aminoshikimate | cytosol | - | - | -
4ASDHT: 4-aminoshikimate dehydratase | 4-Aminoshikimate <=> H2O + 4-amino-3-hydroxycyclohexa-1,5-diene-1-carboxylate | cytosol | - | - | -
ABEEs: 4-aminobenzoic acid synthase | 4-amino-3-hydroxycyclohexa-1,5-diene-1-carboxylate <=> H2O + ABEE | cytosol | - | - | -
rxn10446_c0: beta-ribofuranosylaminobenzene 5'-phosphate synthase | PRPP + ABEE <=> CO2 + PPi + 4-(B-D-ribofuranosyl)aminobenzene_5-phosphate | cytosol | - | mmp0279 | -
rxn10491_c0: 7,8 dihydropteroate synthase (methanopterin) | 2-Amino-4-hydroxy-6-hydroxymethyl-7-8-dihydropteridinediphosphate + 4-(B-D-ribofuranosyl)aminobenzene_5-phosphate <=> PPi + 7,8-dihydropterin-6-ylmethyl-4-(B-D-ribofuranosyl)_aminobenzene_5-phosphate | cytosol | - | - | -
Dsr-LP | 3 H2O + NAD + H2S => 2 H + Sulfite + NADH + 2 H2 | cytosol | - | - | -
rxn10610_c0: threo-iso(homo)2citrate dehydrogenase | NAD + (-)threo-iso(homo)2citrate <=> CO2 + NADH + 2-oxoheptanedioic_acid | cytosol | - | mmp0880 | -
rxn10435_c0: alpha-ketopimelate:CoA ligase | Acetyl-CoA + H2O + 2-oxoheptanedioic_acid <=> H + CoA + (R)-(homo)3citrate | cytosol | - | mmp0153 | -
rxn10611_c0: threo-iso(homo)3citrate dehydrogenase | NAD + (-)threo-iso(homo)3citrate <=> CO2 + NADH + 2-Oxosuberate | cytosol | - | mmp0880 | -
MptA | H2O + GTP => H + Formate + PPi + 7,8-dihydronepterin_2_3-cyclicphosphate | cytosol | - | mmp0034 | -
rxn10490_c0: 7,8-dihydronepterin 2' :3'-cyclicphosphate hydrolase | H2O + 7,8-dihydronepterin_2_3-cyclicphosphate => Dihydroneopterin_phosphate | cytosol | - | mmp0230 | -
MfnB: Tyramine-glutamate ligase | Glycerone-phosphate + Glyceraldehyde3-phosphate => H + 2 H2O + Phosphate + 4-(hydroxymethyl)-2-furancarboxaldehyde-phosphate | cytosol | - | mmp0708 | -
rxn10499_c0: 7,8-didemethyl-8-hydroxy-5-deazariboflavin synthetase | H2O + 2 NADP + 4-1-D-Ribitylamino-5-aminouracil + p-hydroxyphenylpyruvate <=> 2 H + 2 NADPH + NH3 + Oxalate + 7,8-didemethyl-8-hydroxy-5-deazariboflavin | cytosol | - | mmp0876 and mmp0056 | -
rxn10566_c0: LPPG:Fo 2-phospho-L-lactate transferase | 7,8-didemethyl-8-hydroxy-5-deazariboflavin + lactyl-(2)-diphospho-(5)-guanosine <=> GMP + Coenzyme_F420-0 | cytosol | - | mmp0404 | -
rxn09562_c0: guanylate kinase (GMP:dATP) | dATP + GMP => dADP + GDP | cytosol | 2.7.4.8 | - | -
rxn05734_c0: aldehyde dehydrogenase (glyoxylate, NAD) | H2O + NAD + Glyoxalate <=> 2 H + NADH + Oxalate | cytosol | - | - | -
rxn10420_c0: 2-phospho-L-lactate synthase | GTP + L-Lactate <=> H + GDP + 2-phospho-L-lactate | cytosol | - | - | -
rxn10567_c0: LPPG synthetase | H + GTP + 2-phospho-L-lactate <=> PPi + lactyl-(2)-diphospho-(5)-guanosine | cytosol | - | mmp0117 | -
rxn05388_c0: 5-methyl-hexanoyl-ACP:malonyl-[acyl-carrier-protein] C-acyltransferase (decarboxylating) | H + 5-methyl-hexanoyl-ACP + Malonyl-acyl-carrierprotein- => CO2 + ACP + 7-methyl-3-oxo-octanoyl-ACP | cytosol | 2.3.1.0 | mmp1211 | -
rxn10954_c0: C180SN | 7 CO2 + 8 H2O + 16 NADP + 7 ACP + Octadecanoyl-ACP => 23 H + 16 NADPH + 7 Malonyl-acyl-carrierprotein- + Acetoacetyl-ACP | cytosol | - | - | -
rxn05359_c0: 4-methyl-3-oxo-hexanoyl-ACP:malonyl-[acyl-carrier-protein] C-acyltransferase (decarboxylating) | H + Malonyl-acyl-carrierprotein- + 2-methylbutyryl-ACP => CO2 + ACP + 4-methyl-3-oxo-hexanoyl-ACP | cytosol | 2.3.1.0 | mmp1211 | -
rxn05396_c0: 9-methyl-decanoyl-ACP:malonyl-[acyl-carrier-protein] C-acyltransferase (decarboxylating) | H + Malonyl-acyl-carrierprotein- + 9-methyl-decanoyl-ACP => CO2 + ACP + 11-methyl-3-oxo-dodecanoyl-ACP | cytosol | 2.3.1.0 | mmp1211 | -
rxn05379_c0: 12-methyl-tetra-decanoyl-ACP:malonyl-[acyl-carrier-protein] C-acyltransferase (decarboxylating) | H + Malonyl-acyl-carrierprotein- + 12-methyl-tetra-decanoyl-ACP => CO2 + ACP + 14-methyl-3-oxo-hexa-decanoyl-ACP | cytosol | 2.3.1.0 | mmp1211 | -
rxn05371_c0: 8-methyl-decanoyl-ACP:malonyl-[acyl-carrier-protein] C-acyltransferase (decarboxylating) | H + Malonyl-acyl-carrierprotein- + 8-methyl-decanoyl-ACP => CO2 + ACP + 10-methyl-3-oxo-dodecanoyl-ACP | cytosol | 2.3.1.0 | mmp1211 | -
rxn05384_c0: 3-methylbutanoyl-ACP:malonyl-[acyl-carrier-protein] C-acyltransferase (decarboxylating) | H + Malonyl-acyl-carrierprotein- + isovaleryl-ACP => CO2 + ACP + 5-methyl-3-oxo-hexanoyl-ACP | cytosol | 2.3.1.0 | mmp1211 | -
rxn05400_c0: 11-methyl-dodecanoyl-ACP:malonyl-[acyl-carrier-protein] C-acyltransferase (decarboxylating) | H + Malonyl-acyl-carrierprotein- + 11-methyl-dodecanoyl-ACP => CO2 + ACP + 13-methyl-3-oxo-tetra-decanoyl-ACP | cytosol | 2.3.1.0 | mmp1211 | -
rxn05404_c0: 13-methyl-tetra-decanoyl-ACP:malonyl-[acyl-carrier-protein] C-acyltransferase (decarboxylating) | H + Malonyl-acyl-carrierprotein- + 13-methyl-tetra-decanoyl-ACP => CO2 + ACP + 15-methyl-3-oxo-hexa-decanoyl-ACP | cytosol | 2.3.1.0 | mmp1211 | -
rxn05392_c0: 7-methyl-octanoyl-ACP:malonyl-[acyl-carrier-protein] C-acyltransferase (decarboxylating) | H + Malonyl-acyl-carrierprotein- + 7-methyl-octanoyl-ACP => CO2 + ACP + 9-methyl-3-oxo-decanoyl-ACP | cytosol | 2.3.1.0 | mmp1211 | -
rxn05367_c0: 6-methyl-octanoyl-ACP:malonyl-[acyl-carrier-protein] C-acyltransferase (decarboxylating) | H + Malonyl-acyl-carrierprotein- + 6-methyl-octanoyl-ACP => CO2 + ACP + 8-methyl-3-oxo-decanoyl-ACP | cytosol | 2.3.1.0 | mmp1211 | -
rxn05375_c0: 10-methyl-dodecanoyl-ACP:malonyl-[acyl-carrier-protein] C-acyltransferase (decarboxylating) | H + Malonyl-acyl-carrierprotein- + 10-methyl-dodecanoyl-ACP => CO2 + ACP + 12-methyl-3-oxo-tetra-decanoyl-ACP | cytosol | 2.3.1.0 | mmp1211 | -
rxn05363_c0: 4-methyl-hexanoyl-ACP:malonyl-[acyl-carrier-protein] C-acyltransferase (decarboxylating) | H + Malonyl-acyl-carrierprotein- + 4-methyl-hexanoyl-ACP => CO2 + ACP + 6-methyl-3-oxo-octanoyl-ACP | cytosol | 2.3.1.0 | mmp1211 | -